Pathway: Glycine, serine and threonine metabolism - Haloarcula marismortui ATCC 43049
KEGG pathway hma00260
Organism: Haloarcula marismortui ATCC 43049 (Prokaryotes > Archaea > Methanobacteriota > Haloarcula)
Derived from the reference map by orthology, which does not show that the pathway is active here.
Class: Metabolism > Amino acid metabolism

Serine is derived from 3-phospho-D-glycerate, an intermediate of glycolysis, and glycine is derived from serine. Threonine is an essential amino acid, which animals cannot synthesize. In bacteria and plants, threonine is derived from aspartate.

[Threonine biosynthesis, aspartate => homoserine => threonine (module M00018, complete in this genome)]
1. L-Aspartate => 4-Phospho-L-aspartate. ATP + L-Aspartate <=> ADP + 4-Phospho-L-aspartate (R00480, EC 2.7.2.4). Catalysed by aspartate kinase: lysC (rrnAC2663).
2. 4-Phospho-L-aspartate => L-Aspartate 4-semialdehyde. L-Aspartate 4-semialdehyde + Orthophosphate + NADP+ <=> 4-Phospho-L-aspartate + NADPH + H+ (R02291, EC 1.2.1.11). Catalysed by aspartate-semialdehyde dehydrogenase: asd (rrnAC0365).
3. L-Aspartate 4-semialdehyde <=> L-Homoserine. L-Homoserine + NAD+ <=> L-Aspartate 4-semialdehyde + NADH + H+ (R01773, EC 1.1.1.3). Catalysed by homoserine dehydrogenase: hom (rrnAC2408). Alternatively: L-Homoserine + NADP+ <=> L-Aspartate 4-semialdehyde + NADPH + H+ (R01775, EC 1.1.1.3). Catalysed by homoserine dehydrogenase: hom.
4. L-Homoserine => O-Phospho-L-homoserine. ATP + L-Homoserine <=> ADP + O-Phospho-L-homoserine (R01771, EC 2.7.1.39). Catalysed by homoserine kinase: thrB (rrnAC3348).
5. O-Phospho-L-homoserine => L-Threonine. O-Phospho-L-homoserine + H2O <=> L-Threonine + Orthophosphate (R01466, EC 4.2.3.1). Catalysed by threonine synthase: thrC4 (rrnAC2515), thrC1 (rrnAC3505), thrC3 (rrnAC2667), thrC2 (pNG7257).

[Glycine cleavage system (module M00621, complete in this genome)]
1. Glycine + Lipoylprotein <=> [Protein]-S8-aminomethyldihydrolipoyllysine + CO2 (R03425, EC 1.4.4.2). Catalysed by glycine cleavage system P protein (glycine dehydrogenase) subunit 1: gcvP1 (rrnAC1498); glycine cleavage system P protein (glycine dehydrogenase) subunit 2: nifS (rrnAC1497).
2. [Protein]-S8-aminomethyldihydrolipoyllysine + Tetrahydrofolate <=> Dihydrolipoylprotein + 5,10-Methylenetetrahydrofolate + Ammonia (R04125, EC 2.1.2.10). Catalysed by glycine cleavage system T protein (aminomethyltransferase): gcvT4 (rrnAC2552), gcvT2 (rrnAC1500).
3. Dihydrolipoylprotein => Lipoylprotein. Dihydrolipoylprotein + NAD+ <=> Lipoylprotein + NADH + H+ (R03815, EC 1.8.1.4). Catalysed by dihydrolipoyl dehydrogenase: lpdA2 (rrnAC2953), lpdA3 (rrnB0197).
4. From the substrate of step 2: Glycine + Tetrahydrofolate => Ammonia + 5,10-Methylenetetrahydrofolate. Glycine + Tetrahydrofolate + NAD+ <=> 5,10-Methylenetetrahydrofolate + Ammonia + CO2 + NADH + H+ (R01221, EC 1.4.1.27). Catalysed by glycine cleavage system P protein (glycine dehydrogenase) subunit 1: gcvP1; glycine cleavage system P protein (glycine dehydrogenase) subunit 2: nifS; dihydrolipoyl dehydrogenase: lpdA2, lpdA3; glycine cleavage system T protein (aminomethyltransferase): gcvT4, gcvT2; glycine cleavage system H protein: gcvH (rrnAC1499).

[Betaine degradation, bacteria, betaine => pyruvate (module M00975, partly present)]
1. Betaine => N,N-Dimethylglycine. Reaction R13016. No gene is listed for this step.
2. N,N-Dimethylglycine => Sarcosine. N,N-Dimethylglycine + Tetrahydrofolate + Oxygen <=> Sarcosine + 5,10-Methylenetetrahydrofolate + Hydrogen peroxide (R01564, EC 1.5.3.10). Catalysed by dimethylglycine oxidase: gcvT1 (pNG7370).
3. Sarcosine => Glycine. Reaction R00610 or R12967 or R13029. No gene is listed for this step.
4. Glycine <=> L-Serine. 5,10-Methylenetetrahydrofolate + Glycine + H2O <=> Tetrahydrofolate + L-Serine (R00945, EC 2.1.2.1). Catalysed by glycine hydroxymethyltransferase: glyA (rrnAC0999).
5. L-Serine => Pyruvate. L-Serine <=> Pyruvate + Ammonia (R00220, EC 4.3.1.19). Catalysed by threonine dehydratase: ilvA3 (pNG7371), ilvA1 (rrnAC1231), ilvA2 (rrnAC2508).

[Serine biosynthesis, glycerate-3P => serine (module M00020, partly present)]
1. 3-Phospho-D-glycerate <=> 3-Phosphonooxypyruvate. 3-Phospho-D-glycerate + NAD+ <=> 3-Phosphonooxypyruvate + NADH + H+ (R01513, EC 1.1.1.95). Catalysed by D-3-phosphoglycerate dehydrogenase / 2-oxoglutarate reductase: serA3 (rrnAC2056), serA1 (rrnAC2696), serA2 (rrnAC1762).
2. 3-Phosphonooxypyruvate <=> O-Phospho-L-serine. Reaction R04173. No gene is listed for this step.
3. O-Phospho-L-serine => L-Serine. O-Phospho-L-serine + H2O <=> L-Serine + Orthophosphate (R00582, EC 3.1.3.3). Catalysed by phosphoserine phosphatase: serB2 (pNG7333), serB1 (rrnAC2717).

[Further reactions]
Glycine <=> Glyoxylate. Glycine + 2-Oxoglutarate <=> Glyoxylate + L-Glutamate (R00372, EC 2.6.1.44). Catalysed by alanine-glyoxylate transaminase / serine-glyoxylate transaminase / serine-pyruvate transaminase: spaT (rrnAC1999).
L-Threonine => 2-Oxobutanoate. L-Threonine <=> 2-Oxobutanoate + Ammonia (R00996, EC 4.3.1.19). Catalysed by threonine dehydratase: ilvA3, ilvA1, ilvA2.
L-Serine <=> Hydroxypyruvate. L-Serine + Pyruvate <=> Hydroxypyruvate + L-Alanine (R00585, EC 2.6.1.51). Catalysed by alanine-glyoxylate transaminase / serine-glyoxylate transaminase / serine-pyruvate transaminase: spaT.
L-Serine <=> Glycine. L-Serine + Glyoxylate <=> Hydroxypyruvate + Glycine (R00588, EC 2.6.1.45). Catalysed by alanine-glyoxylate transaminase / serine-glyoxylate transaminase / serine-pyruvate transaminase: spaT.
L-Serine => L-Tryptophan. L-Serine + Indoleglycerol phosphate <=> L-Tryptophan + D-Glyceraldehyde 3-phosphate + H2O (R02722, EC 4.2.1.20). Catalysed by tryptophan synthase alpha chain: trpA (rrnAC1884); tryptophan synthase beta chain: trpB (rrnAC1885).
D-Glycerate => 2-Phospho-D-glycerate. D-Glycerate + ATP <=> 2-Phospho-D-glycerate + ADP (R08572, EC 2.7.1.165). Catalysed by glycerate 2-kinase: ttuD (pNG7015).
2-Phospho-D-glycerate <=> 3-Phospho-D-glycerate (R01518, EC 5.4.2.12). Catalysed by 2,3-bisphosphoglycerate-independent phosphoglycerate mutase: pgm (rrnAC3403).

[Compounds on the reference map, across all species]
CO2; Ammonia; Pyruvate; Glycine; Glyoxylate; L-Aspartate; L-Serine; L-Tryptophan; L-Cysteine; Tetrahydrofolate; 2-Oxobutanoate; Choline; 5,10-Methylenetetrahydrofolate; Hydroxypyruvate; L-Threonine; 3-Phospho-D-glycerate; Sarcosine; D-Glycerate; L-Homoserine; Creatine; 5-Aminolevulinate; L-Aspartate 4-semialdehyde; Methylglyoxal; Betaine aldehyde; Guanidinoacetate; 2-Phospho-D-glycerate; Betaine; D-Serine; 1,3-Diaminopropane; O-Phospho-L-serine; N,N-Dimethylglycine; O-Phospho-L-homoserine; [Protein]-S8-aminomethyldihydrolipoyllysine; Aminoacetone; Lipoylprotein; L-Cystathionine; Phosphatidylserine; Dihydrolipoylprotein; 4-Phospho-L-aspartate; (R)-1-Aminopropan-2-ol; 3-Phosphonooxypyruvate; L-2,4-Diaminobutanoate; L-2-Amino-3-oxobutanoic acid; L-Allothreonine; Ectoine; N(gamma)-Acetyldiaminobutyrate; 5-Hydroxyectoine; N(alpha)-Acetyl-L-2,4-diaminobutyrate

[Modules complete in this genome]
Threonine biosynthesis, aspartate => homoserine => threonine (M00018)
Glycine cleavage system (M00621)

[Related pathways]
Glycolysis / Gluconeogenesis; Citrate cycle (TCA cycle); Purine metabolism; Alanine, aspartate and glutamate metabolism; Cysteine and methionine metabolism; Valine, leucine and isoleucine biosynthesis; Lysine biosynthesis; Arginine and proline metabolism; Cyanoamino acid metabolism; D-Amino acid metabolism; Glycerophospholipid metabolism; Sphingolipid metabolism; Pyruvate metabolism; Glyoxylate and dicarboxylate metabolism; Propanoate metabolism; Methane metabolism; Porphyrin metabolism; Sulfur metabolism
